One subsystem of Gut microbiome atlas model msp_0277, a genome-scale metabolic model of [Eubacterium] sp. CAG:251 / [Clostridium] sp. A254.MGS-251 (metagenomic species pangenome msp_0277): 8 reactions.
The model file names no subsystems; reactions are grouped by the subsystem or pathway that their identifiers have in BiGG, VMH, KEGG or MetaCyc, so a group may be only a fragment of its pathway.

1. L-Tryptophan:oxygen 2-oxidoreductase(decarboxylating), EC 1.13.12.3
   O2 + L-Tryptophan -> H2O + CO2 + Indole-3-acetamide  (cytosol)

2. Indole-3-acetamide amidohydrolase, EC 3.5.1.4
   H2O + Indole-3-acetamide -> NH3 + Indoleacetate  (cytosol)

3. N-Formylanthranilate amidohydrolase, EC 3.5.1.9
   H2O + Formylanthranilate <-> Formate + H+ + Anthranilate  (cytosol)

4. N-Formyl-L-kynurenine amidohydrolase, EC 3.5.1.9
   H2O + N-Formylkynurenine <-> Formate + H+ + L-Kynurenine  (cytosol)

5. Aryl-formylamine amidohydrolase, EC 3.5.1.9
   H2O + 5-Hydroxy-N-formylkynurenine <-> Formate + H+ + 5-Hydroxykynurenine  (cytosol)

6. Indole-3-acetaldehyde:NAD+ oxidoreductase, EC 1.2.1.3
   H2O + NAD + Indoleacetaldehyde -> NADH + 2 H+ + Indoleacetate  (cytosol)

7. 5-Hydroxyindoleacetaldehyde:NAD+ oxidoreductase, EC 1.2.1.3
   H2O + NAD + 5-Hydroxyindoleacetaldehyde -> NADH + 2 H+ + 5-Hydroxyindoleacetate  (cytosol)

8. Hydorogen-peroxide:hydrogen-peroxide oxidoreductase, EC 1.11.1.6
   4 O2 + 2 3-Hydroxyanthranilate -> 2 H2O2 + 2 O2- + Cinnavalininate  (cytosol)

Subsystem: Tryptophan metabolism